Pathway: Biosynthesis of secondary metabolites - Aristolochia californica (part 3 of 3)
KEGG pathway acak01110
Organism: Aristolochia californica (Eukaryotes > Plants > other Core angiosperms > Birthwort family)
The steps and any description are KEGG's general ones. This genome's genes are matched to them by orthology.
Only part of this genome's gene assignments is listed here.

## Further reactions
* ATP + Glycerol <=> ADP + sn-Glycerol 3-phosphate (R00847, EC 2.7.1.30). Catalysed by glycerol kinase: 137941375.
* Links sn-Glycerol 3-phosphate and Glycerol. sn-Glycerol 3-phosphate + H2O <=> Glycerol + Orthophosphate (R00841, EC 3.1.3.21). Catalysed by (DL)-glycerol-3-phosphatase: 137946162.
* ADP <=> ATP. ATP + H2O <=> ADP + Orthophosphate (R00086, EC 3.6.1.15, 3.6.1.5). Catalysed by nucleoside-triphosphatase: 137944803; apyrase: 137958600.
* Links D-Glyceraldehyde and D-Glycerate. D-Glyceraldehyde + NAD+ + H2O <=> D-Glycerate + NADH + H+ (R01752, EC 1.2.1.3). Catalysed by aldehyde dehydrogenase (NAD+): 137940371, 137958842; aldehyde dehydrogenase family 7 member A1: 137960103.
* 1,2-Diacyl-sn-glycerol <=> Phosphatidate. Phosphatidate + H2O <=> 1,2-Diacyl-sn-glycerol + Orthophosphate (R02239, EC 3.1.3.4). Catalysed by phosphatidate phosphatase LPIN: 137940386, 137942496, 137965526; diacylglycerol diphosphate phosphatase / phosphatidate phosphatase: 137935990, 137940313.
* Phosphatidylethanolamine <=> Phosphatidate. Phosphatidylethanolamine + H2O <=> Ethanolamine + Phosphatidate (R02051, EC 3.1.4.4). Catalysed by phospholipase D1/2: 137935912, 137938130, 137947788, 137962074; phospholipase D3/4: 137949908.
* Phosphatidylcholine <=> Phosphatidate. Phosphatidylcholine + H2O <=> Phosphatidate + Choline (R01310, EC 3.1.4.4). Catalysed by phospholipase D1/2: 137935912, 137938130, 137947788, 137962074; phospholipase D3/4: 137949908.
* Phosphatidate <=> 1-Acyl-sn-glycerol 3-phosphate. Phosphatidate + CoA <=> 1-Acyl-sn-glycerol 3-phosphate + Acyl-CoA (R02241, EC 2.3.1.51). Catalysed by lysocardiolipin and lysophospholipid acyltransferase: 137953435; lysophospholipid acyltransferase: 137934524.
* 1,2-Diacyl-sn-glycerol <=> Phosphatidate. ATP + 1,2-Diacyl-sn-glycerol <=> ADP + Phosphatidate (R02240, EC 2.7.1.107). Catalysed by diacylglycerol kinase (ATP): 137945813, 137949861, 137962386, 137965891.
* Links 1,2-Diacyl-sn-glycerol and Triacylglycerol. Phospholipid + 1,2-Diacyl-sn-glycerol <=> Lysophospholipid + Triacylglycerol (R05333, EC 2.3.1.158). Catalysed by phospholipid:diacylglycerol acyltransferase: 137956206, 137958370, 137960122.
* Links Triacylglycerol and 1,2-Diacyl-sn-glycerol. Triacylglycerol + CoA <=> 1,2-Diacyl-sn-glycerol + Acyl-CoA (R02251, EC 2.3.1.20). Catalysed by diacylglycerol O-acyltransferase 2, plant: 137949786; diacylglycerol O-acyltransferase 3, plant: 137959990.
* Links 1,2-Diacyl-sn-glycerol and Sulfoquinovosyldiacylglycerol. UDP-6-sulfoquinovose + 1,2-Diacyl-sn-glycerol <=> Sulfoquinovosyldiacylglycerol + UDP (R06867). Catalysed by sulfoquinovosyltransferase: 137965083.
* Phosphatidylcholine <=> (9Z,12Z,15Z)-Octadecatrienoic acid. Phosphatidylcholine + H2O <=> 1-Acyl-sn-glycero-3-phosphocholine + (9Z,12Z,15Z)-Octadecatrienoic acid (R07859, EC 3.1.1.4). Catalysed by secretory phospholipase A2: 137956325.
* Phosphatidylcholine <=> (9Z,12Z,15Z)-Octadecatrienoic acid. Phosphatidylcholine + H2O <=> 2-Acyl-sn-glycero-3-phosphocholine + (9Z,12Z,15Z)-Octadecatrienoic acid (R07860, EC 3.1.1.32). Catalysed by phospholipase A1: 137948567; phospholipase A1: 137953521, 137958791.
* Phosphatidyl-N-methylethanolamine <=> Phosphatidyl-N-dimethylethanolamine. S-Adenosyl-L-methionine + Phosphatidyl-N-methylethanolamine <=> S-Adenosyl-L-homocysteine + Phosphatidyl-N-dimethylethanolamine (R03424, EC 2.1.1.71). Catalysed by phosphatidyl-N-methylethanolamine N-methyltransferase: 137949488.
* Phosphatidyl-N-dimethylethanolamine <=> Phosphatidylcholine. S-Adenosyl-L-methionine + Phosphatidyl-N-dimethylethanolamine <=> S-Adenosyl-L-homocysteine + Phosphatidylcholine (R01320, EC 2.1.1.71). Catalysed by phosphatidyl-N-methylethanolamine N-methyltransferase: 137949488.
* ADP <=> ATP. ATP + NDP <=> ADP + Nucleoside triphosphate (R00331, EC 2.7.4.6). Catalysed by nucleoside-diphosphate kinase: 137948265, 137963016.
* L-Ornithine <=> L-Glutamate 5-semialdehyde. L-Ornithine + 2-Oxoglutarate <=> L-Glutamate 5-semialdehyde + L-Glutamate (R00667, EC 2.6.1.13). Catalysed by ornithine--oxo-acid transaminase: 137953229.
* L-Glutamate 5-semialdehyde <=> L-Glutamyl 5-phosphate. L-Glutamate 5-semialdehyde + Orthophosphate + NADP+ <=> L-Glutamyl 5-phosphate + NADPH + H+ (R03313, EC 1.2.1.41). Catalysed by delta-1-pyrroline-5-carboxylate synthetase: 137942044.
* L-Ornithine <=> Putrescine. L-Ornithine <=> Putrescine + CO2 (R00670, EC 4.1.1.17). Catalysed by ornithine decarboxylase: 137938941.
* N-Methylputrescine <=> 1-Methylpyrrolinium. N-Methylputrescine + Oxygen + H+ <=> 1-Methylpyrrolinium + Hydrogen peroxide + Ammonia (R04027, EC 1.4.3.21). Catalysed by primary-amine oxidase: 137946832, 137948295, 137954502, 137967107.
* sn-Glycerol 3-phosphate <=> Glycerone phosphate. sn-Glycerol 3-phosphate + NAD+ <=> Glycerone phosphate + NADH + H+ (R00842, EC 1.1.1.8). Catalysed by glycerol-3-phosphate dehydrogenase (NAD+): 137942480.
* sn-Glycerol 3-phosphate <=> 1-Acyl-sn-glycerol 3-phosphate. sn-Glycerol 3-phosphate + Acyl-CoA <=> 1-Acyl-sn-glycerol 3-phosphate + CoA (R00851, EC 2.3.1.15). Catalysed by glycerol-3-phosphate acyltransferase: 137939543, 137944585, 137956162, 137965180.
* sn-Glycerol 3-phosphate <=> 2-Acyl-sn-glycerol 3-phosphate. sn-Glycerol 3-phosphate + Acyl-CoA <=> 2-Acyl-sn-glycerol 3-phosphate + CoA (R06872, EC 2.3.1.198). Catalysed by glycerol-3-phosphate acyltransferase: 137939543, 137944585, 137956162, 137965180.
* 4-Hydroxy-3-polyprenylbenzoate <=> 3,4-Dihydroxy-5-polyprenylbenzoate. 4-Hydroxy-3-polyprenylbenzoate + 2 Reduced [2Fe-2S] ferredoxin + Oxygen + 2 H+ <=> 3,4-Dihydroxy-5-polyprenylbenzoate + 2 Oxidized [2Fe-2S] ferredoxin + H2O (R08770, EC 1.14.15.45). Catalysed by 4-hydroxy-3-polyprenylbenzoate 5-hydroxylase / 2-methoxy-6-polyprenylphenol 4-hydroxylase: 137962513.
* 3-Methoxy-4-hydroxy-5-polyprenylbenzoate <=> 2-Polyprenyl-6-methoxyphenol. 3-Methoxy-4-hydroxy-5-polyprenylbenzoate <=> 2-Polyprenyl-6-methoxyphenol + CO2 (R08772, EC 4.1.1.130). Catalysed by 4-hydroxy-3-methoxy-5-polyprenylbenzoate decarboxylase: 137951671.
* 2-Polyprenyl-6-methoxyphenol <=> 2-Polyprenyl-6-methoxy-1,4-benzoquinone. 2-Polyprenyl-6-methoxyphenol + Oxygen <=> 2-Polyprenyl-6-methoxy-1,4-benzoquinone + H2O (R08773, EC 1.14.13.-). Catalysed by 4-hydroxy-3-polyprenylbenzoate 5-hydroxylase / 2-methoxy-6-polyprenylphenol 4-hydroxylase: 137962513.
* 2-Polyprenyl-6-methoxy-1,4-benzoquinone <=> 2-Polyprenyl-3-methyl-6-methoxy-1,4-benzoquinone. 2-Polyprenyl-6-methoxy-1,4-benzoquinone + S-Adenosyl-L-methionine <=> 2-Polyprenyl-3-methyl-6-methoxy-1,4-benzoquinone + S-Adenosyl-L-homocysteine (R08774). Catalysed by 2-methoxy-6-polyprenyl-1,4-benzoquinol methylase: 137962667.
* D-Fructose 6-phosphate <=> D-Fructose 1,6-bisphosphate. ATP + D-Fructose 6-phosphate <=> ADP + D-Fructose 1,6-bisphosphate (R00756, EC 2.7.1.11). Catalysed by 6-phosphofructokinase 1: 137937479, 137941426, 137947935, 137950023.
* D-Fructose 1,6-bisphosphate <=> Glycerone phosphate + D-Glyceraldehyde 3-phosphate (R01068, EC 4.1.2.13). Catalysed by fructose-bisphosphate aldolase, class I: 137935919, 137938735, 137941403, 137943888, 137944851, 137955475.
* D-Glyceraldehyde 3-phosphate <=> Glycerone phosphate (R01015, EC 5.3.1.1). Catalysed by triosephosphate isomerase (TIM): 137941737.
* D-Glyceraldehyde 3-phosphate + D-Fructose 6-phosphate <=> D-Erythrose 4-phosphate + D-Xylulose 5-phosphate. D-Fructose 6-phosphate + D-Glyceraldehyde 3-phosphate <=> D-Erythrose 4-phosphate + D-Xylulose 5-phosphate (R01067, EC 2.2.1.1). Catalysed by transketolase: 137943784.
* D-Glyceraldehyde 3-phosphate + Sedoheptulose 7-phosphate <=> D-Xylulose 5-phosphate + D-Ribose 5-phosphate. Sedoheptulose 7-phosphate + D-Glyceraldehyde 3-phosphate <=> D-Ribose 5-phosphate + D-Xylulose 5-phosphate (R01641, EC 2.2.1.1). Catalysed by transketolase: 137943784.
* D-Ribose 5-phosphate <=> D-Ribulose 5-phosphate (R01056, EC 5.3.1.6). Catalysed by ribose 5-phosphate isomerase A: 137937770.
* D-Glyceraldehyde 3-phosphate + Sedoheptulose 7-phosphate <=> D-Erythrose 4-phosphate + D-Fructose 6-phosphate. Sedoheptulose 7-phosphate + D-Glyceraldehyde 3-phosphate <=> D-Erythrose 4-phosphate + D-Fructose 6-phosphate (R08575, EC 2.2.1.2). Catalysed by transaldolase: 137961318.
* D-Fructose 6-phosphate <=> D-Fructose 1,6-bisphosphate. Diphosphate + D-Fructose 6-phosphate <=> Orthophosphate + D-Fructose 1,6-bisphosphate (R00764, EC 2.7.1.90). Catalysed by diphosphate-dependent phosphofructokinase: 137934501, 137938720.
* 2-Oxoadipate <=> Glutaryl-CoA. 2-Oxoadipate + CoA + NAD+ <=> Glutaryl-CoA + CO2 + NADH + H+ (R01933, EC 1.2.1.-). Catalysed by dihydrolipoyl dehydrogenase: 137958801.
* L-2-Aminoadipate 6-semialdehyde <=> N6-(L-1,3-Dicarboxypropyl)-L-lysine. N6-(L-1,3-Dicarboxypropyl)-L-lysine + NAD+ + H2O <=> L-Glutamate + L-2-Aminoadipate 6-semialdehyde + NADH + H+ (R02313, EC 1.5.1.9). Catalysed by alpha-aminoadipic semialdehyde synthase: 137956690.
* N6-(L-1,3-Dicarboxypropyl)-L-lysine <=> L-Lysine. N6-(L-1,3-Dicarboxypropyl)-L-lysine + NADP+ + H2O <=> L-Lysine + 2-Oxoglutarate + NADPH + H+ (R00716, EC 1.5.1.8). Catalysed by alpha-aminoadipic semialdehyde synthase: 137956690.
* L-2-Aminoadipate <=> L-2-Aminoadipate 6-semialdehyde. L-2-Aminoadipate 6-semialdehyde + NAD+ + H2O <=> L-2-Aminoadipate + NADH + H+ (R03102, EC 1.2.1.31). Catalysed by aldehyde dehydrogenase family 7 member A1: 137960103.
* L-2-Aminoadipate <=> L-2-Aminoadipate 6-semialdehyde. L-2-Aminoadipate 6-semialdehyde + NADP+ + H2O <=> L-2-Aminoadipate + NADPH + H+ (R03103, EC 1.2.1.31). Catalysed by aldehyde dehydrogenase family 7 member A1: 137960103.
* Indole <=> L-Tryptophan. L-Serine + Indole <=> L-Tryptophan + H2O (R00674, EC 4.2.1.20). Catalysed by tryptophan synthase beta chain: 137940002.
* S-Adenosyl-L-methionine <=> S-Adenosylmethioninamine. S-Adenosyl-L-methionine + H+ <=> S-Adenosylmethioninamine + CO2 (R00178, EC 4.1.1.50). Catalysed by S-adenosylmethionine decarboxylase: 137950524, 137955834.
* L-Arginine <=> Urea + L-Ornithine. L-Arginine + H2O <=> L-Ornithine + Urea (R00551, EC 3.5.3.1). Catalysed by arginase: 137948324.
* Agmatine <=> N-Carbamoylputrescine. Agmatine + H2O <=> N-Carbamoylputrescine + Ammonia (R01416, EC 3.5.3.12). Catalysed by agmatine deiminase: 137936005.
* Isocitrate <=> 2-Oxoglutarate. Isocitrate + NAD+ <=> 2-Oxoglutarate + CO2 + NADH + H+ (R00709, EC 1.1.1.41). Catalysed by isocitrate dehydrogenase (NAD+): 137936714, 137937113.
* Isocitrate <=> Oxalosuccinate. Isocitrate + NADP+ <=> Oxalosuccinate + NADPH + H+ (R01899, EC 1.1.1.42). Catalysed by isocitrate dehydrogenase: 137936518.
* Oxalosuccinate <=> 2-Oxoglutarate. Oxalosuccinate <=> 2-Oxoglutarate + CO2 (R00268, EC 1.1.1.42). Catalysed by isocitrate dehydrogenase: 137936518.
* (S)-Malate <=> Fumarate. (S)-Malate <=> Fumarate + H2O (R01082, EC 4.2.1.2). Catalysed by fumarate hydratase, class II: 137948257.
* D-Glucose 1-phosphate <=> ADP-glucose. ADP-glucose + H2O <=> AMP + D-Glucose 1-phosphate (R00951, EC 3.6.1.21). Catalysed by ADP-sugar diphosphatase: 137934357.
* alpha-D-Glucose 6-phosphate <=> beta-D-Glucose 6-phosphate (R02739, EC 5.1.3.15, 5.3.1.9). Catalysed by glucose-6-phosphate 1-epimerase: 137945349; glucose-6-phosphate isomerase: 137941661.
* beta-D-Glucose 6-phosphate <=> D-Glucono-1,5-lactone 6-phosphate. beta-D-Glucose 6-phosphate + NADP+ <=> D-Glucono-1,5-lactone 6-phosphate + NADPH + H+ (R02736, EC 1.1.1.363, 1.1.1.49). Catalysed by glucose-6-phosphate 1-dehydrogenase: 137952848, 137955602.
* D-Glucono-1,5-lactone 6-phosphate <=> 6-Phospho-D-gluconate. D-Glucono-1,5-lactone 6-phosphate + H2O <=> 6-Phospho-D-gluconate (R02035, EC 3.1.1.31). Catalysed by 6-phosphogluconolactonase: 137934462.
* 6-Phospho-D-gluconate <=> D-Ribulose 5-phosphate. 6-Phospho-D-gluconate + NADP+ <=> D-Ribulose 5-phosphate + CO2 + NADPH + H+ (R01528, EC 1.1.1.44). Catalysed by 6-phosphogluconate dehydrogenase: 137944063.
* 6-Phospho-D-gluconate <=> D-Ribulose 5-phosphate. 6-Phospho-D-gluconate + NAD+ <=> D-Ribulose 5-phosphate + CO2 + NADH + H+ (R10221, EC 1.1.1.343). Catalysed by 6-phosphogluconate dehydrogenase: 137944063.
* beta-D-Glucose 6-phosphate <=> D-Glucono-1,5-lactone 6-phosphate. beta-D-Glucose 6-phosphate + NAD+ <=> D-Glucono-1,5-lactone 6-phosphate + NADH + H+ (R10907, EC 1.1.1.363). Catalysed by glucose-6-phosphate 1-dehydrogenase: 137952848, 137955602.
* alpha-D-Glucose 6-phosphate <=> beta-D-Fructose 6-phosphate (R02740, EC 5.3.1.9). Catalysed by glucose-6-phosphate isomerase: 137941661.
* alpha-D-Glucose 6-phosphate <=> D-Fructose 6-phosphate (R13199, EC 5.3.1.9). Catalysed by glucose-6-phosphate isomerase: 137941661.
* D-Glucose 6-phosphate <=> D-Glucose. ATP + D-Glucose <=> ADP + D-Glucose 6-phosphate (R00299, EC 2.7.1.1). Catalysed by hexokinase: 137936130, 137953470, 137955753.
* D-Gluconic acid <=> 6-Phospho-D-gluconate. ATP + D-Gluconic acid <=> ADP + 6-Phospho-D-gluconate (R01737, EC 2.7.1.12). Catalysed by gluconokinase: 137934403.
* D-Glucose 6-phosphate <=> D-Fructose 6-phosphate (R00771, EC 5.3.1.9). Catalysed by glucose-6-phosphate isomerase: 137941661.
* 1D-myo-Inositol 3-phosphate <=> myo-Inositol. 1D-myo-Inositol 3-phosphate + H2O <=> myo-Inositol + Orthophosphate (R01187, EC 3.1.3.25). Catalysed by myo-inositol-1(or 4)-monophosphatase: 137953705; inositol-phosphate phosphatase / L-galactose 1-phosphate phosphatase: 137940292; inositol-phosphate phosphatase / L-galactose 1-phosphate phosphatase / histidinol-phosphatase: 137941116.
* Starch <=> Maltose + Dextrin. Starch <=> Dextrin + Maltose (R02112, EC 3.2.1.1, 3.2.1.2). Catalysed by alpha-amylase: 137934056, 137944279; beta-amylase: 137965607.
* Maltodextrin <=> Maltose. Maltodextrin + H2O <=> Maltose (R11262, EC 3.2.1.1, 3.2.1.2). Catalysed by alpha-amylase: 137934056, 137944279; beta-amylase: 137965607.
* Naringenin <=> Eriodictyol. Naringenin + [Reduced NADPH---hemoprotein reductase] + Oxygen <=> Eriodictyol + [Oxidized NADPH---hemoprotein reductase] + H2O (R02442, EC 1.14.14.82). Catalysed by flavonoid 3'-monooxygenase: 137952231.
* Apigenin <=> Luteolin. Apigenin + [Reduced NADPH---hemoprotein reductase] + Oxygen <=> Luteolin + [Oxidized NADPH---hemoprotein reductase] + H2O (R06537, EC 1.14.14.82). Catalysed by flavonoid 3'-monooxygenase: 137952231.
* Succinate <=> Succinyl-CoA. GTP + Succinate + CoA <=> GDP + Orthophosphate + Succinyl-CoA (R00432, EC 6.2.1.4). Catalysed by succinyl-CoA synthetase beta subunit: 137950052.
* Succinate <=> Succinyl-CoA. ITP + Succinate + CoA <=> IDP + Orthophosphate + Succinyl-CoA (R00727, EC 6.2.1.4). Catalysed by succinyl-CoA synthetase beta subunit: 137950052.
* dTDP-L-rhamnose <=> dTDP-4-oxo-6-deoxy-D-glucose. dTDP-L-rhamnose + NADP+ <=> dTDP-4-oxo-6-deoxy-D-glucose + NADPH + H+ (R08935, EC 1.1.1.-). Catalysed by 3,5-epimerase/4-reductase: 137948015.
* delta-Carotene <=> epsilon-Carotene (R07840, EC 5.5.1.18). Catalysed by lycopene epsilon-cyclase: 137948158.
* beta-Carotene <=> 9-cis-beta-Carotene (R10282, EC 5.2.1.14). Catalysed by beta-carotene isomerase: 137935458.
* 9-cis-beta-Carotene <=> 9-cis-10'-Apo-beta-carotenal. 9-cis-beta-Carotene + Oxygen <=> 9-cis-10'-Apo-beta-carotenal + beta-Ionone (R10557, EC 1.13.11.68). Catalysed by 9-cis-beta-carotene 9',10'-cleaving dioxygenase: 137948555.
* Dihydrokaempferol <=> Taxifolin. Dihydrokaempferol + [Reduced NADPH---hemoprotein reductase] + Oxygen <=> Taxifolin + [Oxidized NADPH---hemoprotein reductase] + H2O (R03124, EC 1.14.14.82). Catalysed by flavonoid 3'-monooxygenase: 137952231.
* Kaempferol <=> Quercetin. Kaempferol + [Reduced NADPH---hemoprotein reductase] + Oxygen <=> Quercetin + [Oxidized NADPH---hemoprotein reductase] + H2O (R06538, EC 1.14.14.82). Catalysed by flavonoid 3'-monooxygenase: 137952231.
* cis-3,4-Leucopelargonidin <=> Dihydrokaempferol. cis-3,4-Leucopelargonidin + 2-Oxoglutarate + Oxygen <=> Dihydrokaempferol + Succinate + CO2 + H2O (R06540, EC 1.14.20.4). Catalysed by anthocyanidin synthase: 137939315.
* cis-3,4-Leucopelargonidin <=> Afzelechin. cis-3,4-Leucopelargonidin + NADPH + H+ <=> Afzelechin + NADP+ + H2O (R06615, EC 1.17.1.3). Catalysed by leucoanthocyanidin reductase: 137956707.
* Aminofructose 6-phosphate <=> Iminoerythrose 4-phosphate. Aminofructose 6-phosphate + D-Ribose 5-phosphate <=> Iminoerythrose 4-phosphate + Sedoheptulose 7-phosphate (R06590, EC 2.2.1.1). Catalysed by transketolase: 137943784.
* Cadaverine <=> 5-Aminopentanal. Cadaverine + H2O + Oxygen <=> 5-Aminopentanal + Ammonia + Hydrogen peroxide (R06740, EC 1.4.3.21). Catalysed by primary-amine oxidase: 137946832, 137948295, 137954502, 137967107.
* AMP <=> ADP. ADP + H2O <=> AMP + Orthophosphate (R00122, EC 3.6.1.5). Catalysed by apyrase: 137958600.
* AMP <=> ADP. ATP + AMP <=> 2 ADP (R00127, EC 2.7.4.3). Catalysed by adenylate kinase: 137941218, 137944507; adenylate kinase: 137942506.
* IMP <=> Xanthosine 5'-phosphate. IMP + NAD+ + H2O <=> Xanthosine 5'-phosphate + NADH + H+ (R01130, EC 1.1.1.205). Catalysed by IMP dehydrogenase: 137953089.
* Xanthosine 5'-phosphate <=> Xanthosine. Xanthosine 5'-phosphate + H2O <=> Xanthosine + Orthophosphate (R02719, EC 3.1.3.5). Catalysed by 5'/3'-nucleotidase: 137946024.
* L-Asparagine <=> L-Aspartate. L-Asparagine + H2O <=> L-Aspartate + Ammonia (R00485, EC 3.5.1.1). Catalysed by L-asparaginase / beta-aspartyl-peptidase: 137951928, 137953096.
* N-Acetylornithine <=> L-Ornithine. N-Acetylornithine + H2O <=> Acetate + L-Ornithine (R00669, EC 3.5.1.14, 3.5.1.16). Catalysed by acetylornithine deacetylase: 137948301; aminoacylase: 137946515.
* (S)-Lactate <=> Pyruvate. (S)-Lactate + NAD+ <=> Pyruvate + NADH + H+ (R00703, EC 1.1.1.27). Catalysed by L-lactate dehydrogenase: 137933966.
* Ethanol <=> Acetaldehyde. Ethanol + NADP+ <=> Acetaldehyde + NADPH + H+ (R00746, EC 1.1.1.2). Catalysed by alcohol dehydrogenase (NADP+): 137942052.
* Ethanol <=> Acetaldehyde. Ethanol + NAD+ <=> Acetaldehyde + NADH + H+ (R00754, EC 1.1.1.1). Catalysed by S-(hydroxymethyl)glutathione dehydrogenase / alcohol dehydrogenase: 137941030; alcohol dehydrogenase class-P: 137945245.
* 5-Phosphoribosylamine <=> 5-Phospho-alpha-D-ribose 1-diphosphate. 5-Phosphoribosylamine + Diphosphate + L-Glutamate <=> L-Glutamine + 5-Phospho-alpha-D-ribose 1-diphosphate + H2O (R01072, EC 2.4.2.14). Catalysed by amidophosphoribosyltransferase: 137934609.
* L-Leucine <=> 4-Methyl-2-oxopentanoate. L-Leucine + 2-Oxoglutarate <=> 4-Methyl-2-oxopentanoate + L-Glutamate (R01090, EC 2.6.1.42). Catalysed by branched-chain amino acid aminotransferase: 137951358, 137962622.
* Butanoyl-CoA <=> Crotonoyl-CoA. Butanoyl-CoA + FAD <=> FADH2 + Crotonoyl-CoA (R01175, EC 1.3.8.7). Catalysed by acyl-CoA dehydrogenase: 137955694.
* L-Asparagine <=> 3-Cyano-L-alanine. L-Asparagine <=> 3-Cyano-L-alanine + H2O (R01267, EC 3.5.5.4, 4.2.1.65). Catalysed by beta-cyano-L-alanine hydratase/nitrilase: 137959009.
* Phenyllactate <=> Phenylpyruvate. Phenyllactate + NAD+ <=> Phenylpyruvate + NADH + H+ (R01370, EC 1.1.1.237). Catalysed by hydroxyphenylpyruvate reductase: 137945320.
* Phenyllactate <=> Phenylpyruvate. Phenyllactate + NADP+ <=> Phenylpyruvate + NADPH + H+ (R01371, EC 1.1.1.237). Catalysed by hydroxyphenylpyruvate reductase: 137945320.
* alpha-D-Glucose <=> beta-D-Glucose (R01602, EC 5.1.3.3). Catalysed by aldose 1-epimerase: 137937025.
* beta-D-Glucose <=> beta-D-Glucose 6-phosphate. ATP + beta-D-Glucose <=> ADP + beta-D-Glucose 6-phosphate (R01600, EC 2.7.1.1). Catalysed by hexokinase: 137936130, 137953470, 137955753.
* alpha-D-Glucose <=> alpha-D-Glucose 6-phosphate. ATP + alpha-D-Glucose <=> ADP + alpha-D-Glucose 6-phosphate (R01786, EC 2.7.1.1). Catalysed by hexokinase: 137936130, 137953470, 137955753.
* (S)-3-Hydroxybutanoyl-CoA <=> Acetoacetyl-CoA. (S)-3-Hydroxybutanoyl-CoA + NAD+ <=> Acetoacetyl-CoA + NADH + H+ (R01975, EC 1.1.1.35). Catalysed by enoyl-CoA hydratase/3-hydroxyacyl-CoA dehydrogenase: 137958533.
* N-Acetylornithine <=> N-Acetyl-L-glutamate 5-semialdehyde. N-Acetylornithine + 2-Oxoglutarate <=> N-Acetyl-L-glutamate 5-semialdehyde + L-Glutamate (R02283, EC 2.6.1.11). Catalysed by acetylornithine aminotransferase: 137953608.
* Cinnamaldehyde <=> Cinnamoyl-CoA. Cinnamaldehyde + CoA + NADP+ <=> Cinnamoyl-CoA + NADPH + H+ (R02506, EC 1.2.1.44). Catalysed by cinnamoyl-CoA reductase: 137936279.
* (+)-Neomenthol <=> (-)-Menthone. (+)-Neomenthol + NADP+ <=> (-)-Menthone + NADPH + H+ (R02548, EC 1.1.1.208). Catalysed by (+)-neomenthol dehydrogenase: 137958649.
* Prunasin <=> Mandelonitrile. Prunasin + H2O <=> Mandelonitrile + D-Glucose (R02558, EC 3.2.1.21). Catalysed by beta-glucosidase: 137940224, 137940452, 137943885, 137945371, 137950929, 137956327, 137962033; beta-glucosidase: 137960607, 137963211; beta-glucosidase: 137935963, 137948325, 137955117, 137955876, 137963092.
* Long-chain acyl-CoA <=> Long-chain fatty acid. Long-chain acyl-CoA + H2O <=> Long-chain fatty acid + CoA (R09450, EC 3.1.2.2). Catalysed by acyl-coenzyme A thioesterase 1/2/4: 137938869.
* Long-chain alcohol <=> Wax ester. Long-chain acyl-CoA + Long-chain alcohol <=> CoA + Wax ester (R13459, EC 2.3.1.75). Catalysed by long-chain-alcohol O-fatty-acyltransferase: 137965996.
* Tropine <=> Tropinone. Tropine + NADP+ <=> Tropinone + NADPH + H+ (R02832, EC 1.1.1.206). Catalysed by tropinone reductase I: 137935123.
* Prunasin <=> Amygdalin. Prunasin + D-Glucose <=> Amygdalin + H2O (R02985, EC 3.2.1.21). Catalysed by beta-glucosidase: 137940224, 137940452, 137943885, 137945371, 137950929, 137956327, 137962033; beta-glucosidase: 137960607, 137963211; beta-glucosidase: 137935963, 137948325, 137955117, 137955876, 137963092.
* (S)-3-Hydroxybutanoyl-CoA <=> Crotonoyl-CoA. (S)-3-Hydroxybutanoyl-CoA <=> Crotonoyl-CoA + H2O (R03026, EC 4.2.1.17). Catalysed by enoyl-CoA hydratase: 137957095; enoyl-CoA hydratase/3-hydroxyacyl-CoA dehydrogenase: 137958533.
* (S)-2-Methylbutanoyl-CoA <=> 2-Methylbut-2-enoyl-CoA. (S)-2-Methylbutanoyl-CoA + Acceptor <=> 2-Methylbut-2-enoyl-CoA + Reduced acceptor (R03172, EC 1.3.8.7). Catalysed by acyl-CoA dehydrogenase: 137955694.
* Links (S)-2-Methylbutanoyl-CoA and CoA. (S)-2-Methylbutanoyl-CoA + Enzyme N6-(dihydrolipoyl)lysine <=> CoA + [Dihydrolipoyllysine-residue (2-methylpropanoyl)transferase] S-(2-methylbutanoyl)dihydrolipoyllysine (R03174, EC 2.3.1.168). Catalysed by 2-oxoisovalerate dehydrogenase E2 component (dihydrolipoyl transacylase): 137958539.
* (R)-3-(4-Hydroxyphenyl)lactate <=> 3-(4-Hydroxyphenyl)pyruvate. (R)-3-(4-Hydroxyphenyl)lactate + NAD+ <=> 3-(4-Hydroxyphenyl)pyruvate + NADH + H+ (R03337, EC 1.1.1.237). Catalysed by hydroxyphenylpyruvate reductase: 137945320.
* (R)-3-(4-Hydroxyphenyl)lactate <=> 3-(4-Hydroxyphenyl)pyruvate. (R)-3-(4-Hydroxyphenyl)lactate + NADP+ <=> 3-(4-Hydroxyphenyl)pyruvate + NADPH + H+ (R03339, EC 1.1.1.237). Catalysed by hydroxyphenylpyruvate reductase: 137945320.
* (3Z)-Phytochromobilin <=> Biliverdin. (3Z)-Phytochromobilin + 2 Oxidized ferredoxin <=> Biliverdin + 2 Reduced ferredoxin (R03678, EC 1.3.7.4). Catalysed by phytochromobilin:ferredoxin oxidoreductase: 137956818.
* 5-Phosphoribosylamine <=> 5'-Phosphoribosylglycinamide. ATP + 5-Phosphoribosylamine + Glycine <=> ADP + Orthophosphate + 5'-Phosphoribosylglycinamide (R04144, EC 6.3.4.13). Catalysed by phosphoribosylamine---glycine ligase: 137949928.
* 5'-Phosphoribosylglycinamide <=> 5'-Phosphoribosyl-N-formylglycinamide. 10-Formyltetrahydrofolate + 5'-Phosphoribosylglycinamide <=> Tetrahydrofolate + 5'-Phosphoribosyl-N-formylglycinamide (R04325, EC 2.1.2.2). Catalysed by phosphoribosylglycinamide formyltransferase: 137966212.
* 5'-Phosphoribosyl-N-formylglycinamide <=> 2-(Formamido)-N1-(5'-phosphoribosyl)acetamidine. ATP + 5'-Phosphoribosyl-N-formylglycinamide + L-Glutamine + H2O <=> ADP + Orthophosphate + 2-(Formamido)-N1-(5'-phosphoribosyl)acetamidine + L-Glutamate (R04463, EC 6.3.5.3). Catalysed by phosphoribosylformylglycinamidine synthase: 137959186.
* 1-(5-Phospho-D-ribosyl)-5-amino-4-imidazolecarboxylate <=> Aminoimidazole ribotide. 1-(5-Phospho-D-ribosyl)-5-amino-4-imidazolecarboxylate <=> Aminoimidazole ribotide + CO2 (R04209, EC 4.1.1.21). Catalysed by phosphoribosylaminoimidazole carboxylase: 137958524.
* 1-(5-Phospho-D-ribosyl)-5-amino-4-imidazolecarboxylate <=> 1-(5'-Phosphoribosyl)-5-amino-4-(N-succinocarboxamide)-imidazole. ATP + 1-(5-Phospho-D-ribosyl)-5-amino-4-imidazolecarboxylate + L-Aspartate <=> ADP + Orthophosphate + 1-(5'-Phosphoribosyl)-5-amino-4-(N-succinocarboxamide)-imidazole (R04591, EC 6.3.2.6). Catalysed by phosphoribosylaminoimidazole-succinocarboxamide synthase: 137956495.
* (2S,3S)-3-Hydroxy-2-methylbutanoyl-CoA <=> 2-Methylbut-2-enoyl-CoA. (2S,3S)-3-Hydroxy-2-methylbutanoyl-CoA <=> 2-Methylbut-2-enoyl-CoA + H2O (R04204, EC 4.2.1.17). Catalysed by enoyl-CoA hydratase: 137957095.
* (-)-Jasmonic acid <=> Methyl jasmonate. S-Adenosyl-L-methionine + (-)-Jasmonic acid <=> S-Adenosyl-L-homocysteine + Methyl jasmonate (R05759, EC 2.1.1.141). Catalysed by jasmonate O-methyltransferase: 137937862.
* Divinyl chlorophyllide a <=> Chlorophyllide. Divinyl chlorophyllide a + NADPH + H+ <=> Chlorophyllide + NADP+ (R06272, EC 1.3.1.75). Catalysed by divinyl chlorophyllide a 8-vinyl-reductase: 137956620.
* Protochlorophyllide <=> Divinylprotochlorophyllide. Divinylprotochlorophyllide + NADPH + H+ <=> Protochlorophyllide + NADP+ (R06896, EC 1.3.1.75). Catalysed by divinyl chlorophyllide a 8-vinyl-reductase: 137956620.
* 7(1)-Hydroxychlorophyll a <=> Chlorophyll a. 7(1)-Hydroxychlorophyll a + 2 Reduced ferredoxin + 2 H+ <=> Chlorophyll a + 2 Oxidized ferredoxin + H2O (R09071, EC 1.17.7.2). Catalysed by 7-hydroxymethyl chlorophyll a reductase: 137962307.
* Pheophorbide a <=> Red chlorophyll catabolite. Pheophorbide a + 2 Reduced ferredoxin + 2 H+ + Oxygen <=> Red chlorophyll catabolite + 2 Oxidized ferredoxin (R08921, EC 1.14.15.17). Catalysed by pheophorbide a oxygenase: 137944271.
* Cyanidin <=> Leucocyanidin. Cyanidin + Succinate + CO2 + 2 H2O <=> Leucocyanidin + 2-Oxoglutarate + Oxygen + H+ (R05036, EC 1.14.20.4). Catalysed by anthocyanidin synthase: 137939315.
* Leucocyanidin <=> Taxifolin. Leucocyanidin + NADP+ <=> Taxifolin + NADPH + H+ (R03636, EC 1.1.1.219). Catalysed by bifunctional dihydroflavonol 4-reductase/flavanone 4-reductase: 137941349.
* Leucocyanidin <=> Taxifolin. Leucocyanidin + 2-Oxoglutarate + Oxygen <=> Taxifolin + Succinate + CO2 + H2O (R05723, EC 1.14.20.4). Catalysed by anthocyanidin synthase: 137939315.
* Leucocyanidin <=> (+)-Catechin. Leucocyanidin + NADPH + H+ <=> (+)-Catechin + NADP+ + H2O (R06532, EC 1.17.1.3). Catalysed by leucoanthocyanidin reductase: 137956707.
* Delphinidin <=> Leucodelphinidin. Delphinidin + Succinate + CO2 + 2 H2O <=> Leucodelphinidin + 2-Oxoglutarate + Oxygen + H+ (R05037, EC 1.14.20.4). Catalysed by anthocyanidin synthase: 137939315.
* Leucodelphinidin <=> Dihydromyricetin. Leucodelphinidin + NADP+ <=> Dihydromyricetin + NADPH + H+ (R05038, EC 1.1.1.219). Catalysed by bifunctional dihydroflavonol 4-reductase/flavanone 4-reductase: 137941349.
* Leucodelphinidin <=> (+)-Gallocatechin. Leucodelphinidin + NADPH + H+ <=> (+)-Gallocatechin + NADP+ + H2O (R06533, EC 1.17.1.3). Catalysed by leucoanthocyanidin reductase: 137956707.
* 1,7-Dimethylxanthine <=> 1,7-Dimethyluric acid. 1,7-Dimethylxanthine + Oxygen + H2O <=> 1,7-Dimethyluric acid + Hydrogen peroxide (R07977, EC 1.17.3.2). Catalysed by xanthine dehydrogenase/oxidase: 137940555.
* Long-chain aldehyde <=> Alkane. Long-chain aldehyde <=> Alkane + CO (R09466, EC 4.1.99.5). Catalysed by aldehyde decarbonylase: 137952780.
* (2E,6E)-Farnesol <=> 2-trans,6-trans-Farnesal. (2E,6E)-Farnesol + NAD+ <=> 2-trans,6-trans-Farnesal + NADH + H+ (R10412, EC 1.1.1.354). Catalysed by NAD+-dependent farnesol dehydrogenase: 137941425.
* Very-long-chain (3R)-3-hydroxyacyl-CoA <=> Very-long-chain 3-oxoacyl-CoA. Very-long-chain (3R)-3-hydroxyacyl-CoA + NADP+ <=> Very-long-chain 3-oxoacyl-CoA + NADPH + H+ (R10826, EC 1.1.1.330). Catalysed by 17beta-estradiol 17-dehydrogenase / very-long-chain 3-oxoacyl-CoA reductase: 137953347.
* Very-long-chain trans-2,3-dehydroacyl-CoA <=> Very-long-chain acyl-CoA. Very-long-chain acyl-CoA + NADP+ <=> Very-long-chain trans-2,3-dehydroacyl-CoA + NADPH + H+ (R10828, EC 1.3.1.93). Catalysed by very-long-chain enoyl-CoA reductase: 137940959.
* Norbelladine <=> 4'-O-Methylnorbelladine. Norbelladine + S-Adenosyl-L-methionine <=> 4'-O-Methylnorbelladine + S-Adenosyl-L-homocysteine (R08437, EC 2.1.1.336). Catalysed by norbelladine O-methyltransferase: 137951949.
* Dihydro-4-coumaroyl-CoA <=> Phloretin. Dihydro-4-coumaroyl-CoA + 3 Malonyl-CoA <=> Phloretin + 4 CoA + 3 CO2 (R12117, EC 2.3.1.74). Catalysed by chalcone synthase: 137962109.
* 9-Hydroxy-12-oxo-10(E),15(Z)-octadecadienoic acid <=> 9-Hydroxy-12-oxo-15(Z)-octadecenoic acid. 9-Hydroxy-12-oxo-10(E),15(Z)-octadecadienoic acid + NADPH + H+ <=> 9-Hydroxy-12-oxo-15(Z)-octadecenoic acid + NADP+ (R12141, EC 1.3.1.-). Catalysed by chloroplastic oxoene reductase: 137952213, 137952221, 137962635.
* UDP-glucose <=> D-Glucose 1-phosphate. UTP + D-Glucose 1-phosphate <=> Diphosphate + UDP-glucose (R00289, EC 2.7.7.64, 2.7.7.9). Catalysed by UTP--glucose-1-phosphate uridylyltransferase: 137938183; UDP-sugar pyrophosphorylase: 137955660.
* UDP-glucose <=> Amylose. UDP-glucose + Amylose <=> UDP + Amylose (R00292, EC 2.4.1.242). Catalysed by granule-bound starch synthase: 137948028.
* D-Fructose <=> D-Fructose 6-phosphate. ATP + D-Fructose <=> ADP + D-Fructose 6-phosphate (R00760, EC 2.7.1.1, 2.7.1.4). Catalysed by hexokinase: 137936130, 137953470, 137955753; fructokinase: 137955922.
* UDP-glucose <=> Sucrose 6'-phosphate. UDP-glucose + D-Fructose 6-phosphate <=> UDP + Sucrose 6'-phosphate (R00766, EC 2.4.1.14). Catalysed by sucrose-phosphate synthase: 137956852.
* Sucrose <=> D-Fructose. Sucrose + H2O <=> D-Fructose + D-Glucose (R00801, EC 3.2.1.20, 3.2.1.26). Catalysed by alpha-glucosidase: 137952248; beta-fructofuranosidase: 137947932, 137958461.
* UDP-glucose <=> alpha,alpha'-Trehalose 6-phosphate. UDP-glucose + alpha-D-Glucose 6-phosphate <=> UDP + alpha,alpha'-Trehalose 6-phosphate (R02737, EC 2.4.1.15). Catalysed by trehalose 6-phosphate synthase/phosphatase: 137936072, 137936092, 137941139, 137947891, 137963977, 137967199.
* alpha,alpha'-Trehalose 6-phosphate <=> alpha,alpha-Trehalose. alpha,alpha'-Trehalose 6-phosphate + H2O <=> alpha,alpha-Trehalose + Orthophosphate (R02778, EC 3.1.3.12). Catalysed by trehalose 6-phosphate phosphatase: 137940364, 137967208; trehalose 6-phosphate synthase/phosphatase: 137936072, 137936092, 137941139, 137947891, 137963977, 137967199.
* (S)-3-Methyl-2-oxopentanoic acid + Enzyme N6-(lipoyl)lysine <=> [Dihydrolipoyllysine-residue (2-methylpropanoyl)transferase] S-(2-methylbutanoyl)dihydrolipoyllysine + CO2 (R04225, EC 1.2.4.4). Catalysed by 2-oxoisovalerate dehydrogenase E1 component subunit alpha: 137945453; 2-oxoisovalerate dehydrogenase E1 component subunit beta: 137934413.
* Enzyme N6-(dihydrolipoyl)lysine + NAD+ <=> Enzyme N6-(lipoyl)lysine + NADH + H+ (R07618, EC 1.8.1.4). Catalysed by dihydrolipoyl dehydrogenase: 137958801.

## Other genes on the map
* 137955449: pyruvate, orthophosphate dikinase [K01006; EC 2.7.9.1]
* 137942455: pyruvate decarboxylase 1-like [K01568; EC 4.1.1.1]
* 137959700: N-carbamoylputrescine amidase-like isoform X1 [K12251; EC 3.5.1.53]
* 137945588: carlactone C-19 oxidase [K20771; EC 1.14.-.-]
* 137936560: gamma-glutamyl peptidase 3-like [K22314; EC 3.4.19.16]
* 137951778: gamma-glutamyl peptidase 5-like [K22314; EC 3.4.19.16]
* 137945373: beta-colubrine 11-hydroxylase [K27788; EC 1.14.14.190]
* 137962174: beta-colubrine 11-hydroxylase [K27788; EC 1.14.14.190]

## Modules complete in this genome
* Lysine biosynthesis, DAP aminotransferase pathway, aspartate => lysine (M00527)
* Jasmonic acid biosynthesis (M00113)
* Valine/isoleucine biosynthesis, pyruvate => valine / 2-oxobutanoate => isoleucine (M00019)
* Cysteine biosynthesis, serine => cysteine (M00021)
* Shikimate pathway, phosphoenolpyruvate + erythrose-4P => chorismate (M00022)
* Tryptophan biosynthesis, chorismate => tryptophan (M00023)
* Riboflavin biosynthesis, plants and bacteria, GTP => riboflavin/FMN/FAD (M00125)
* C10-C20 isoprenoid biosynthesis, plants (M00366)
* Histidine biosynthesis, PRPP => histidine (M00026)
* Flavanone biosynthesis, phenylalanine => naringenin (M00137)
* Flavonoid biosynthesis, naringenin => pelargonidin (M00138)
* Monolignol biosynthesis, phenylalanine/tyrosine => monolignol (M00039)
* Glyoxylate cycle (M00012)
* Heme biosynthesis, plants and bacteria, glutamate => heme (M00121)
* C5 isoprenoid biosynthesis, mevalonate pathway (M00095)
* C5 isoprenoid biosynthesis, non-mevalonate pathway (M00096)
* Leucine biosynthesis, 2-oxoisovalerate => 2-oxoisocaproate (M00432)
* Gibberellin A12 biosynthesis, plants, GAPP => GA12 (M00927)
* Phytosterol biosynthesis, squalene 2,3-epoxide => campesterol/sitosterol (M00917)
* Phylloquinone biosynthesis, chorismate (+ phytyl-PP) => phylloquinol (M00932)
* Zeaxanthin biosynthesis, lycopene => beta-carotene => zeaxanthin (M01045)
